Path2Models BMID000000140483: Phenylalanine metabolism
Organism: Yersinia pseudotuberculosis serotype IB (strain PB1/+)
13 reactions and 16 genes.
The model assigns no subsystems; reactions are grouped by the KEGG pathway of their KEGG reaction, so a group may be only a fragment of its pathway. Arrows are two-way because the pipeline did not curate directions.

- H(+) + L-phenylalanine ⇌ CO(2) + phenylethylamine in the intracellular. L-phenylalanine carboxy-lyase (phenylethylamine-forming) (EC 4.1.1.28, 4.1.1.53), encoded by YPTS_1322.
- dioxygen + L-phenylalanine ⇌ CO(2) + 2-phenylacetamide in the intracellular. L-Phenylalanine:oxygen 2-oxidoreductase (decarboxylating) (EC 1.11.1.21, 1.11.1.7), encoded by YPTS_0846.
- 2-oxoglutarate + L-phenylalanine ⇌ keto-phenylpyruvate + L-glutamate in the intracellular. L-Phenylalanine:2-oxoglutarate aminotransferase (EC 2.6.1.1, 2.6.1.24, 2.6.1.42, 2.6.1.5, 2.6.1.57, 2.6.1.58, 2.6.1.60, 2.6.1.7, 2.6.1.9), encoded by YPTS_0400 or YPTS_1669 or YPTS_1536 or MetaCyc_GHIH_498_MONOMER or MetaCyc_GHIH_1655_MONOMER.
- H2O + D-phenylalanine zwitterion + an oxidized electron acceptor ⇌ NH4(+) + keto-phenylpyruvate + AH2 in the intracellular. D-phenylalanine:acceptor oxidoreductase (deaminating) (EC 1.4.99.1), encoded by YPTS_2136.
- H2O + NAD(+) + L-phenylalanine ⇌ H(+) + NADH(2-) + NH4(+) + keto-phenylpyruvate in the intracellular. L-phenylalanine:NAD+ oxidoreductase (deaminating) (EC 1.4.1.20, 1.4.1.9), encoded by YPTS_0400 or YPTS_1536 or YPTS_1669.
- H(+) + NADH(2-) + dioxygen + (2E)-3-phenylprop-2-enoate ⇌ (2E)-3-(cis-5,6-dihydroxycyclohexa-1,3-dien-1-yl)prop-2-enoate + NAD(+) in the intracellular. trans-cinnamate,NADH:oxygen oxidoreductase (2,3-hydroxylating) (EC 1.14.12.19), encoded by YPTS_3332.
- H(+) + NADH(2-) + 3-phenylpropionate + dioxygen ⇌ 3-(cis-5,6-dihydroxycyclohexa-1,3-dienyl)propanoate + NAD(+) in the intracellular. 3-phenylpropanoate,NADH:oxygen oxidoreductase (2,3-hydroxylating) (EC 1.14.12.19), encoded by YPTS_3332.
- H(+) + NADH(2-) + acetyl-CoA(4-) ⇌ CoA + acetaldehyde + NAD(+) in the intracellular. acetaldehyde:NAD+ oxidoreductase (CoA-acetylating) (EC 1.2.1.10), encoded by YPTS_2171 or MetaCyc_GHIH_1535_MONOMER or MetaCyc_GHIH_2395_MONOMER.
- H(+) + NADH(2-) + 3-oxoadipyl-CoA(5-) ⇌ 3-hydroxyadipyl-CoA + NAD(+) in the intracellular. (S)-3-hydroxyacyl-CoA:NAD+ oxidoreductase (EC 1.1.1.157, 1.1.1.35), encoded by YPTS_0283 or YPTS_2733.
- H2O + 2,3-didehydroadipoyl-CoA ⇌ 3-hydroxyadipyl-CoA in the intracellular. (3S)-3-hydroxyacyl-CoA hydro-lyase (EC 4.2.1.17), encoded by YPTS_0283 or YPTS_2733.
- H2O + dioxygen + L-phenylalanine ⇌ NH4(+) + keto-phenylpyruvate + hydrogen peroxide in the intracellular. L-Phenylalanine:oxygen oxidoreductase (deaminating) (EC 1.4.3.2), encoded by YPTS_0400 or YPTS_1536 or YPTS_1669.
- pyruvate + L-phenylalanine ⇌ keto-phenylpyruvate + L-alanine zwitterion in the intracellular. L-phenylalanine:pyruvate aminotransferase (EC 2.6.1.58), encoded by YPTS_0400 or YPTS_1536 or YPTS_1669.
- CoA + 3-oxoadipyl-CoA(5-) ⇌ acetyl-CoA(4-) + succinyl-CoA(5-) in the intracellular. Succinyl-CoA:acetyl-CoA C-acyltransferase (EC 2.3.1.-, 2.3.1.16, 2.3.1.174), encoded by YPTS_0282 or YPTS_2734.

Genes: YPTS_1322, YPTS_0400, YPTS_1669, YPTS_1536, MetaCyc_GHIH_498_MONOMER, MetaCyc_GHIH_1655_MONOMER, YPTS_2136, YPTS_3332, YPTS_0846, YPTS_0282, YPTS_2734, YPTS_2171, MetaCyc_GHIH_1535_MONOMER, MetaCyc_GHIH_2395_MONOMER, YPTS_0283, YPTS_2733